One subsystem of blankName (QuantitativeBiology/ai-hackathon-humangem), a genome-scale metabolic model of Homo sapiens: 8 reactions and 8 genes.

1. protein-omega-N-(ADP-D-ribosyl)-L-arginine ADP-ribosylhydrolase, EC 3.2.2.19
   [protein]-omega-N-(ADP-D-ribosyl)-L-arginine + H2O -> [protein]-L-arginine + ADP-ribose  (cytosol)
   Genes: ADPRH

2. Protein arginine iminohydrolase, EC 3.5.3.15
   [protein]-L-arginine + H2O -> [protein]-L-citrulline + NH4+  (cytosol)
   Genes: PADI2 or PADI3 or PADI1 or PADI4 or PADI6

3. MAR09735
   [protein]-L-citrulline + H2O -> [protein] + citrulline  (cytosol)

4. MAR07282
   [protein] + asparagine -> [protein]-L-asparagine + H2O  (cytosol)

5. MAR07616
   [protein] + tyrosine -> [protein]-L-tyrosine + H2O  (cytosol)

6. 3'-Phosphoadenylylsulfate:protein-tyrosine O-sulfotransferase, EC 2.8.2.20
   [protein]-L-tyrosine + PAPS <-> [protein]-tyrosine-O-sulfate + H+ + PAP  (cytosol)
   Genes: TPST2 or TPST1

7. MAR07621
   [protein] + arginine -> [protein]-L-arginine + H2O  (cytosol)

8. Nomega-(ADP-D-ribosyl)-L-arginine ADP-ribosylhydrolase, EC 3.2.2.19
   H2O + N(omega)-(ADP-D-ribosyl)-L-arginine -> ADP-ribose + arginine  (cytosol)
   Genes: ADPRH

Subsystem: Protein modification